Model Exported from COBRA Toolbox (hongzhonglu/yeast_GEM_multi_omics_analysis): Glyoxylate and dicarboxylate metabolism
Organism: Saccharomyces cerevisiae S288C
7 reactions and 3 genes.

- 2 hydrogen peroxide → 2 H2O + oxygen in the cytoplasm. catalase, encoded by CTT1 [YGR088W]. KEGG ID curated (PR #220)
- ATP + CoA + Oxalate ⇌ AMP + diphosphate + Oxalyl-CoA in the cytoplasm. oxalate:CoA ligase (AMP-forming), encoded by PCS60 [YBR222C]. added after new annotation (PR #142)
- H2O + 2-phosphoglycolate → phosphate + glycolate in the cytoplasm. 2-phosphoglycolate phosphohydrolase, no gene assigned.
- NAD + glycolate ⇌ glyoxylate + H+ + NADH in the cytoplasm. Glycolate:NAD+ oxidoreductase, encoded by GOR1 [YNL274C]. added after new annotation (PR #142)
- 3-oxalomalate(3-) ⇌ glyoxylate + oxaloacetate in the cytoplasm. 3-oxalomalate glyoxylate-lyase (oxaloacetate-forming), no gene assigned.
- CoA + H+ + 2-hydroxyglutarate ⇌ glyoxylate + H2O + propionyl-CoA in the cytoplasm. seed:rxn00681, no gene assigned. metabolites observed in metabolomics data (PR #156) | model.S(400,3932) curated (PR #222) | model.S(601,3932) curated (PR #222) | model.S(610,3932) curated (PR #222)
- glyoxylate + H2O + propionyl-CoA → CoA + H+ + (2R,3S)-3-methylmalate in the cytoplasm. malate/beta-methylmalate synthase, no gene assigned. metabolites observed in metabolomics data (PR #156)